Mycolic acid biosynthesis - Cupriavidus sp. USMAA2-4
KEGG pathway cuu00074
Organism: Cupriavidus sp. USMAA2-4 (Prokaryotes > Bacteria > Betaproteobacteria > Cupriavidus)
Derived from the reference map by orthology, which does not show that the pathway is active here.
Class: Metabolism > Lipid metabolism

Mycolic acids are alpha-alkyl, beta-hydroxy long-chain fatty acids, which are essential components of the cell walls of mycobacteria and related bacteria such as Nocardia and Rhodococcus. The structures of mycolic acids are composed of a meromycolic chain and an alpha-branch. Functional groups and carbon chain lengths vary depending on the genus, species and strain levels of bacteria. Corynebacteria also synthesize mycolic acids, called corynomycolic acids, which are shorter and less modified than mycobacterial mycolic acids. In mycobacteria, the biosynthetic pathway starts with de novo synthesis and elongation of fatty acids by FAS I and FAS II, respectively. FAS II products undergo further elongation, desaturation and modification to produce meromycolic acids, while carboxylation of very-long-chain acyl-CoA further elongated by FAS I yields carboxyacyl-CoA (alpha-branch). Mycolic beta-ketoester formed by condensation of the activated meromycolic chain and the carboxylated acyl chain, upon reduction, leads to the mature mycolate, TMM (trehalose monomycolate). Mycolyltransferase (Ag85) then catalyzes the transfer of a mycolate from TMM to the cell wall arabinogalactan and to other TMMs to form mAGP and TDM (trehalose dimycolate), respectively.

Reactions:
* Acetyl-CoA => Malonyl-CoA. ATP + Acetyl-CoA + HCO3- <=> ADP + Orthophosphate + Malonyl-CoA (R00742, EC 6.4.1.2). Catalysed by acetyl-CoA/propionyl-CoA/long-chain acyl-CoA carboxylase, biotin carboxylase, biotin carboxyl carrier protein: BKK79_19685.
* Malonyl-CoA + Acyl-carrier protein => Malonyl-[acyl-carrier protein]. Malonyl-CoA + Acyl-carrier protein <=> CoA + Malonyl-[acyl-carrier protein] (R01626, EC 2.3.1.39). Catalysed by [acyl-carrier-protein] S-malonyltransferase: BKK79_17345.
* Very-long-chain acyl-CoA => Very-long-chain alpha-carboxyacyl-CoA. ATP + Very-long-chain acyl-CoA + HCO3- <=> ADP + Orthophosphate + Very-long-chain alpha-carboxyacyl-CoA (R13256, EC 6.4.1.-). Catalysed by acetyl-CoA/propionyl-CoA/long-chain acyl-CoA carboxylase, biotin carboxylase, biotin carboxyl carrier protein: BKK79_19685.
* Apo-[acyl-carrier protein] => Acyl-carrier protein. CoA + Apo-[acyl-carrier protein] <=> Adenosine 3',5'-bisphosphate + Acyl-carrier protein (R01625, EC 2.7.8.7). Catalysed by holo-[acyl-carrier protein] synthase: BKK79_17430.

Other genes on the map:
* BKK79_17355: acyl carrier protein [K02078]
* BKK79_33615: acyl carrier protein [K02078]
* BKK79_35360: acyl carrier protein [K02078]
* BKK79_35365: acyl carrier protein [K02078]
